One subsystem of C_beijerinckii_791 (DriesClose/Validation-PaRMMoSaHN), a genome-scale metabolic model of an organism or community that the file does not name: 6 reactions and 2 genes.

reaction | equation | compartment | EC | gene rule | PMID
Nicotinate-nucleotide:dimethylbenzimidazole phospho-D-ribosyltransferase | Nicotinate ribonucleotide + Dimethylbenzimidazole <=> H+ + Niacin + alpha-Ribazole 5'-phosphate | cytosol | 2.4.2.21 | HFBJIN_07065 | -
alpha-ribazole 5-phosphate phosphatase | H2O + alpha-Ribazole 5'-phosphate => Phosphate + alpha-Ribazole | cytosol | 3.1.3.73 | - | -
Adenosylcobalamin 5'-phosphate synthase | alpha-Ribazole + Adenosylcobinamide-GDP <=> H+ + GMP + Calomide | cytosol | 2.7.8.26 | HFBJIN_07080 | -
Nicotinate-nucleotide 5-hydroxybenzimidazole phosphoribosyltransferase | Nicotinate ribonucleotide + 5-hydroxybenzimidazole => H+ + Niacin + N1-(5-Phospho-alpha-D-ribosyl)-5-hydroxybenzimidazole | cytosol | 2.4.2.21 | HFBJIN_07065 | -
adenosylcobinamide-GDP ribazoletransferase | Adenosylcobinamide-GDP + N1-(5-Phospho-alpha-D-ribosyl)-5-hydroxybenzimidazole => H+ + GMP + Coalpha-[alpha-(5-hydroxybenzimidazolyl)]-Cobeta-adenosylcobamide 5'-phosphate | cytosol | 2.7.8.26 | HFBJIN_07080 | -
adenosylcobalamin/?-ribazole phosphatase | H2O + Coalpha-[alpha-(5-hydroxybenzimidazolyl)]-Cobeta-adenosylcobamide 5'-phosphate => Phosphate + Coalpha-[alpha-(5-hydroxybenzimidazolyl)]-Cobeta-adenosylcobamide | cytosol | 3.1.3.73 | - | -

Subsystem: 2-methyladeninyl adenosylcobamide biosynthesis from adenosylcobinamide-GDP